2702.167 (emmamglass/bacterialvaginosis_interactions): Ubiquinone and other terpenoid-quinone biosynthesis
Organism: Gardnerella vaginalis
7 reactions and 4 genes.
The model file names no subsystems; reactions are grouped by the subsystem or pathway that their identifiers have in BiGG, VMH, KEGG or MetaCyc, so a group may be only a fragment of its pathway.
Identifiers like limn:HKT17_03515 are KEGG genes, often of other species, which seem to stand in for this genome's matching genes.

1. R08774, EC 2.1.1.201
   2-Polyprenyl-6-methoxy-1,4-benzoquinone + S-Adenosyl-L-methionine <-> 2-Polyprenyl-3-methyl-6-methoxy-1,4-benzoquinone + S-Adenosyl-homocysteine + H+  (cytosol)
   Genes: limn:HKT17_03515

2. S-Adenosyl-L-Methione:Demethylmenaquinone Methyltransferase, EC 2.1.1.163
   2dmmq7 + S-Adenosyl-L-methionine <-> mql7 + S-Adenosyl-homocysteine + H+  (cytosol)
   Genes: limn:HKT17_03515

3. S-adenosyl-L-methione:demethylmenaquinol methyltransferase, EC 2.1.1.163
   Demethylmenaquinol + S-Adenosyl-L-methionine <-> Menaquinol + S-Adenosyl-homocysteine + H+  (cytosol)
   Genes: limn:HKT17_03515

4. rxn03397_c, EC 2.1.1.201
   2-Octaprenyl-6-methoxy-1,4-benzoquinone + S-Adenosyl-L-methionine -> 2-Octaprenyl-3-methyl-6-methoxy-1,4-benzoquinone + S-Adenosyl-homocysteine + H+  (cytosol)
   Genes: limn:HKT17_03515

5. rxn04673, EC 2.5.1.-
   1-4-Dihydroxy-2-naphthoate + Phytyl diphosphate -> Demethylphylloquinone + CO2 + PPi + 2 H+  (cytosol)
   Genes: gvh:HMPREF9231_0993

6. rxn04674, EC 2.1.1.163
   Demethylphylloquinone + S-Adenosyl-L-methionine -> Vitamin K1 + S-Adenosyl-homocysteine + H+  (cytosol)
   Genes: limn:HKT17_03515

7. Tyrosine Transaminase, EC 2.6.1.1, 2.6.1.5, 2.6.1.57
   L-Tyrosine + 2-Oxoglutarate <-> p-hydroxyphenylpyruvate + L-Glutamate  (cytosol)
   Genes: gvh:HMPREF9231_0222 or gvg:HMPREF0421_20325

Genes: limn:HKT17_03515, gvh:HMPREF9231_0993, gvh:HMPREF9231_0222, gvg:HMPREF0421_20325